Pathway: 2-Oxocarboxylic acid metabolism - Pseudomonas simiae PCL1751
KEGG pathway pfw01210
Organism: Pseudomonas simiae PCL1751 (Prokaryotes > Bacteria > other Gammaproteobacteria > Pseudomonas)
Derived from the reference map by orthology, which does not show that the pathway is active here.
Class: Pathway map

2-Oxocarboxylic acids, also called 2-oxo acids and alpha-keto acids, are the most elementary set of metabolites that includes pyruvate (2-oxopropanoate), 2-oxobutanoate, oxaloacetate (2-oxosuccinate) and 2-oxoglutarate. This diagram illustrates the architecture of chain extension and modification reaction modules for 2-oxocarboxylic acids. The chain extension module RM001 is a tricarboxylic pathway where acetyl-CoA derived carbon is used to extend the chain length by one. The chain modification modules RM002 (including RM032) and RM033, together with a reductive amination step (RC00006 or RC00036), generate basic and branched-chain amino acids, respectively. The modification module RM030 is used in the biosynthesis of glucosinolates, a class of plant secondary metabolites, for conversion to oxime followed by addition of thio-glucose moiety. Furthermore, the chain extension from 2-oxoadipate to 2-oxosuberate is followed by coenzyme B biosynthesis in methonogenic archaea.

## Valine/isoleucine biosynthesis, pyruvate => valine / 2-oxobutanoate => isoleucine (module M00019, complete in this genome)
(1) Pyruvate => (S)-2-Acetolactate. (S)-2-Acetolactate + CO2 <=> 2 Pyruvate (R00226, EC 2.2.1.6). Catalysed by acetolactate synthase I/II/III large subunit: PF1751_v1c14840, PF1751_v1c16330, PF1751_v1c25910, ilvB (PF1751_v1c46710); acetolactate synthase I/III small subunit: ilvH (PF1751_v1c46700).
(2) (S)-2-Acetolactate <=> 3-Hydroxy-3-methyl-2-oxobutanoic acid (R05071, EC 1.1.1.86). Catalysed by ketol-acid reductoisomerase: ilvC (PF1751_v1c46690).
(3) 3-Hydroxy-3-methyl-2-oxobutanoic acid => (R)-2,3-Dihydroxy-3-methylbutanoate. (R)-2,3-Dihydroxy-3-methylbutanoate + NADP+ <=> 3-Hydroxy-3-methyl-2-oxobutanoic acid + NADPH + H+ (R04440, EC 1.1.1.86). Catalysed by ketol-acid reductoisomerase: ilvC.
- Alternative to steps 2-3: (S)-2-Acetolactate => (R)-2,3-Dihydroxy-3-methylbutanoate. (R)-2,3-Dihydroxy-3-methylbutanoate + NADP+ <=> (S)-2-Acetolactate + NADPH + H+ (R04439, EC 1.1.1.86). Catalysed by ketol-acid reductoisomerase: ilvC.
(4) (R)-2,3-Dihydroxy-3-methylbutanoate => 3-Methyl-2-oxobutanoic acid. (R)-2,3-Dihydroxy-3-methylbutanoate <=> 3-Methyl-2-oxobutanoic acid + H2O (R04441, EC 4.2.1.9). Catalysed by dihydroxy-acid dehydratase: ilvD (PF1751_v1c52150).
(5) 3-Methyl-2-oxobutanoic acid <=> L-Valine. L-Valine + 2-Oxoglutarate <=> 3-Methyl-2-oxobutanoic acid + L-Glutamate (R01214, EC 2.6.1.42). Catalysed by branched-chain amino acid aminotransferase: ilvE (PF1751_v1c34270).
(6) New starting compound: 2-Oxobutanoate => (S)-2-Aceto-2-hydroxybutanoate. Pyruvate + 2-Oxobutanoate <=> (S)-2-Aceto-2-hydroxybutanoate + CO2 (R08648, EC 2.2.1.6). Catalysed by acetolactate synthase I/II/III large subunit: PF1751_v1c14840, PF1751_v1c16330, PF1751_v1c25910, ilvB; acetolactate synthase I/III small subunit: ilvH.
(7) (S)-2-Aceto-2-hydroxybutanoate <=> (R)-3-Hydroxy-3-methyl-2-oxopentanoate (R05069, EC 1.1.1.86). Catalysed by ketol-acid reductoisomerase: ilvC.
(8) (R)-3-Hydroxy-3-methyl-2-oxopentanoate => (R)-2,3-Dihydroxy-3-methylpentanoate. (R)-2,3-Dihydroxy-3-methylpentanoate + NADP+ <=> (R)-3-Hydroxy-3-methyl-2-oxopentanoate + NADPH + H+ (R05068, EC 1.1.1.86). Catalysed by ketol-acid reductoisomerase: ilvC.
(9) (R)-2,3-Dihydroxy-3-methylpentanoate => (S)-3-Methyl-2-oxopentanoic acid. (R)-2,3-Dihydroxy-3-methylpentanoate <=> (S)-3-Methyl-2-oxopentanoic acid + H2O (R05070, EC 4.2.1.9). Catalysed by dihydroxy-acid dehydratase: ilvD.
(10) (S)-3-Methyl-2-oxopentanoic acid <=> L-Isoleucine. L-Isoleucine + 2-Oxoglutarate <=> (S)-3-Methyl-2-oxopentanoic acid + L-Glutamate (R02199, EC 2.6.1.42). Catalysed by branched-chain amino acid aminotransferase: ilvE.

## Citrate cycle, first carbon oxidation, oxaloacetate => 2-oxoglutarate (module M00010, complete in this genome)
(1) Oxaloacetate + Acetyl-CoA => Citrate. Citrate + CoA <=> Acetyl-CoA + H2O + Oxaloacetate (R00351, EC 2.3.3.1, 2.3.3.5). Catalysed by citrate synthase: gltA (PF1751_v1c17610); 2-methylcitrate synthase: prpC (PF1751_v1c41390).
(2) Citrate => Isocitrate. Citrate <=> cis-Aconitate + H2O (R01325, EC 4.2.1.3). Catalysed by aconitate hydratase 2 / 2-methylisocitrate dehydratase: acnB (PF1751_v1c29180); aconitate hydratase A / 2-methylisocitrate dehydratase: acnA (PF1751_v1c15280). Then: Isocitrate <=> cis-Aconitate + H2O (R01900, EC 4.2.1.3). Catalysed by aconitate hydratase 2 / 2-methylisocitrate dehydratase: acnB; aconitate hydratase A / 2-methylisocitrate dehydratase: acnA. Alternatively: Citrate <=> Isocitrate (R01324, EC 4.2.1.3). Catalysed by aconitate hydratase 2 / 2-methylisocitrate dehydratase: acnB; aconitate hydratase A / 2-methylisocitrate dehydratase: acnA.
(3) Isocitrate => 2-Oxoglutarate. Isocitrate + NADP+ <=> Oxalosuccinate + NADPH + H+ (R01899, EC 1.1.1.42). Catalysed by isocitrate dehydrogenase: icd (PF1751_v1c32250), icd (PF1751_v1c32260). Then: Oxalosuccinate <=> 2-Oxoglutarate + CO2 (R00268, EC 1.1.1.42). Catalysed by isocitrate dehydrogenase: icd. Alternatively: Isocitrate + NADP+ <=> 2-Oxoglutarate + CO2 + NADPH + H+ (R00267, EC 1.1.1.42). Catalysed by isocitrate dehydrogenase: icd.

## Ornithine biosynthesis, glutamate => ornithine (module M00028, complete in this genome)
(1) L-Glutamate => N-Acetyl-L-glutamate. Acetyl-CoA + L-Glutamate <=> CoA + N-Acetyl-L-glutamate (R00259, EC 2.3.1.1). Catalysed by glutamate N-acetyltransferase / amino-acid N-acetyltransferase: argJ (PF1751_v1c44250); amino-acid N-acetyltransferase: argA (PF1751_v1c52760).
(2) N-Acetyl-L-glutamate => N-Acetyl-L-glutamate 5-phosphate. ATP + N-Acetyl-L-glutamate <=> ADP + N-Acetyl-L-glutamate 5-phosphate (R02649, EC 2.7.2.8). Catalysed by acetylglutamate kinase: argB (PF1751_v1c54000).
(3) N-Acetyl-L-glutamate 5-phosphate => N-Acetyl-L-glutamate 5-semialdehyde. N-Acetyl-L-glutamate 5-semialdehyde + Orthophosphate + NADP+ <=> N-Acetyl-L-glutamate 5-phosphate + NADPH + H+ (R03443, EC 1.2.1.38). Catalysed by N-acetyl-gamma-glutamyl-phosphate reductase: argC (PF1751_v1c49730).
(4) N-Acetyl-L-glutamate 5-semialdehyde => N-Acetylornithine. N-Acetylornithine + 2-Oxoglutarate <=> N-Acetyl-L-glutamate 5-semialdehyde + L-Glutamate (R02283, EC 2.6.1.11). Catalysed by acetylornithine/N-succinyldiaminopimelate aminotransferase: argD (PF1751_v1c15920), pqqI (PF1751_v1c50310).
(5) N-Acetylornithine => L-Ornithine. N-Acetylornithine + H2O <=> Acetate + L-Ornithine (R00669, EC 3.5.1.16). Catalysed by acetylornithine deacetylase: argE (PF1751_v1c37570), argE (PF1751_v1c52770). Alternatively: N-Acetylornithine + L-Glutamate <=> L-Ornithine + N-Acetyl-L-glutamate (R02282, EC 2.3.1.35). Catalysed by glutamate N-acetyltransferase / amino-acid N-acetyltransferase: argJ.

## Leucine biosynthesis, 2-oxoisovalerate => 2-oxoisocaproate (module M00432, complete in this genome)
(1) 3-Methyl-2-oxobutanoic acid + Acetyl-CoA => alpha-Isopropylmalate. alpha-Isopropylmalate + CoA <=> Acetyl-CoA + 3-Methyl-2-oxobutanoic acid + H2O (R01213, EC 2.3.3.13). Catalysed by 2-isopropylmalate synthase: PF1751_v1c45350.
(2) alpha-Isopropylmalate => (2R,3S)-3-Isopropylmalate. alpha-Isopropylmalate <=> 2-Isopropylmaleate + H2O (R03968, EC 4.2.1.33). Catalysed by 3-isopropylmalate/(R)-2-methylmalate dehydratase large subunit: leuC (PF1751_v1c18580), leuC (PF1751_v1c37020); 3-isopropylmalate/(R)-2-methylmalate dehydratase small subunit: leuD (PF1751_v1c18590), leuD (PF1751_v1c37010). Then: (2R,3S)-3-Isopropylmalate <=> 2-Isopropylmaleate + H2O (R04001, EC 4.2.1.33). Catalysed by 3-isopropylmalate/(R)-2-methylmalate dehydratase large subunit: leuC; 3-isopropylmalate/(R)-2-methylmalate dehydratase small subunit: leuD.
(3) (2R,3S)-3-Isopropylmalate => 4-Methyl-2-oxopentanoate. (2R,3S)-3-Isopropylmalate + NAD+ <=> (2S)-2-Isopropyl-3-oxosuccinate + NADH + H+ (R04426, EC 1.1.1.85). Catalysed by 3-isopropylmalate dehydrogenase: leuB (PF1751_v1c36990). Then: 4-Methyl-2-oxopentanoate + CO2 <=> (2S)-2-Isopropyl-3-oxosuccinate (R01652). Non-enzymatic.

## Ectoine biosynthesis, aspartate => ectoine (module M00033, partly present)
(1) L-Aspartate => 4-Phospho-L-aspartate. ATP + L-Aspartate <=> ADP + 4-Phospho-L-aspartate (R00480, EC 2.7.2.4). Catalysed by aspartate kinase: lysC (PF1751_v1c42510).
(2) 4-Phospho-L-aspartate => L-Aspartate 4-semialdehyde. L-Aspartate 4-semialdehyde + Orthophosphate + NADP+ <=> 4-Phospho-L-aspartate + NADPH + H+ (R02291, EC 1.2.1.11). Catalysed by aspartate-semialdehyde dehydrogenase: asd (PF1751_v1c36980).
(3) L-Aspartate 4-semialdehyde => L-2,4-Diaminobutanoate. L-Glutamate + L-Aspartate 4-semialdehyde <=> 2-Oxoglutarate + L-2,4-Diaminobutanoate (R06977, EC 2.6.1.76). Catalysed by diaminobutyrate-2-oxoglutarate transaminase: pvdH (PF1751_v1c38740).
(4) L-2,4-Diaminobutanoate => N(gamma)-Acetyldiaminobutyrate. Reaction R06978. No gene is listed for this step.
(5) N(gamma)-Acetyldiaminobutyrate => Ectoine. Reaction R06979. No gene is listed for this step.

## Isoleucine biosynthesis, pyruvate => 2-oxobutanoate (module M00535, partly present)
(1) Pyruvate => (R)-2-Methylmalate. Reaction R07399. No gene is listed for this step.
(2) (R)-2-Methylmalate => 2-Methylmaleate. (R)-2-Methylmalate <=> 2-Methylmaleate + H2O (R03896, EC 4.2.1.35). Catalysed by 3-isopropylmalate/(R)-2-methylmalate dehydratase large subunit: leuC; 3-isopropylmalate/(R)-2-methylmalate dehydratase small subunit: leuD.
(3) 2-Methylmaleate => D-erythro-3-Methylmalate. 2-Methylmaleate + H2O <=> D-erythro-3-Methylmalate (R03898, EC 4.2.1.35). Catalysed by 3-isopropylmalate/(R)-2-methylmalate dehydratase large subunit: leuC; 3-isopropylmalate/(R)-2-methylmalate dehydratase small subunit: leuD.
(4) D-erythro-3-Methylmalate => 2-Oxobutanoate. 2-Oxobutanoate + CO2 + NADH + H+ <=> D-erythro-3-Methylmalate + NAD+ (R00994, EC 1.1.1.85). Catalysed by 3-isopropylmalate dehydrogenase: leuB.

## Further reactions
- 2-Oxoglutarate <=> L-Glutamate. L-Alanine + 2-Oxoglutarate <=> Pyruvate + L-Glutamate (R00258, EC 2.6.1.2). Catalysed by alanine-synthesizing transaminase: PF1751_v1c16990.
- Links 2-Oxoglutarate + L-Phenylalanine and L-Glutamate + Phenylpyruvate. L-Phenylalanine + 2-Oxoglutarate <=> Phenylpyruvate + L-Glutamate (R00694, EC 2.6.1.1). Catalysed by aspartate aminotransferase: PF1751_v1c37810; aspartate aminotransferase: PF1751_v1c39530.
- Links 2-Oxoglutarate + L-Tyrosine and L-Glutamate + 3-(4-Hydroxyphenyl)pyruvate. L-Tyrosine + 2-Oxoglutarate <=> 3-(4-Hydroxyphenyl)pyruvate + L-Glutamate (R00734, EC 2.6.1.1). Catalysed by aspartate aminotransferase: PF1751_v1c37810; aspartate aminotransferase: PF1751_v1c39530.
- 2-Oxoglutarate => Succinyl-CoA. 2-Oxoglutarate + CoA + NAD+ <=> Succinyl-CoA + CO2 + NADH + H+ (R08549, EC 1.2.1.105). Catalysed by 2-oxoglutarate dehydrogenase E1 component: sucA (PF1751_v1c17660); dihydrolipoyl dehydrogenase: lpd (PF1751_v1c17680), bkdC (PF1751_v1c34260); 2-oxoglutarate dehydrogenase E2 component (dihydrolipoamide succinyltransferase): sucB (PF1751_v1c17670).
- 2-Oxoadipate => Glutaryl-CoA. 2-Oxoadipate + CoA + NAD+ <=> Glutaryl-CoA + CO2 + NADH + H+ (R01933, EC 1.2.1.-). Catalysed by dihydrolipoyl dehydrogenase: lpd, bkdC; 2-oxoglutarate dehydrogenase E2 component (dihydrolipoamide succinyltransferase): sucB.
- Pyruvate => Acetyl-CoA. Pyruvate + CoA + NAD+ <=> Acetyl-CoA + CO2 + NADH + H+ (R00209, EC 1.2.1.104). Catalysed by pyruvate dehydrogenase E1 component: aceE (PF1751_v1c04340), aceE (PF1751_v1c24450), aceE (PF1751_v1c33580); dihydrolipoyl dehydrogenase: lpd, bkdC; pyruvate dehydrogenase E2 component (dihydrolipoyllysine-residue acetyltransferase): aceF (PF1751_v1c04330), acoC (PF1751_v1c22180).
- 3-Methyl-2-oxobutanoic acid => 2-Methylpropanoyl-CoA. 3-Methyl-2-oxobutanoic acid + CoA + NAD+ <=> 2-Methylpropanoyl-CoA + CO2 + NADH + H+ (R01210, EC 1.2.1.25). Catalysed by 2-oxoisovalerate dehydrogenase E1 component subunit alpha: bkdA1 (PF1751_v1c34230); 2-oxoisovalerate dehydrogenase E1 component subunit beta: bkdA2 (PF1751_v1c34240); dihydrolipoyl dehydrogenase: lpd, bkdC; 2-oxoisovalerate dehydrogenase E2 component (dihydrolipoyl transacylase): bkdB (PF1751_v1c34250).
- 2-Oxobutanoate <=> (S)-2-Aminobutanoate. (S)-2-Aminobutanoate + 2-Oxoglutarate <=> 2-Oxobutanoate + L-Glutamate (R10991, EC 2.6.1.42). Catalysed by branched-chain amino acid aminotransferase: ilvE.
- (S)-3-Methyl-2-oxopentanoic acid => (S)-2-Methylbutanoyl-CoA. (S)-3-Methyl-2-oxopentanoic acid + CoA + NAD+ <=> (S)-2-Methylbutanoyl-CoA + CO2 + NADH + H+ (R03171, EC 1.2.1.25). Catalysed by 2-oxoisovalerate dehydrogenase E1 component subunit alpha: bkdA1; 2-oxoisovalerate dehydrogenase E1 component subunit beta: bkdA2; dihydrolipoyl dehydrogenase: lpd, bkdC; 2-oxoisovalerate dehydrogenase E2 component (dihydrolipoyl transacylase): bkdB.
- Oxaloacetate <=> L-Aspartate. L-Aspartate + 2-Oxoglutarate <=> Oxaloacetate + L-Glutamate (R00355, EC 2.6.1.1). Catalysed by aspartate aminotransferase: PF1751_v1c37810; aspartate aminotransferase: PF1751_v1c39530.
- alpha-Isopropylmalate => (2R,3S)-3-Isopropylmalate. (2R,3S)-3-Isopropylmalate <=> alpha-Isopropylmalate (R10170, EC 4.2.1.33). Catalysed by 3-isopropylmalate/(R)-2-methylmalate dehydratase large subunit: leuC; 3-isopropylmalate/(R)-2-methylmalate dehydratase small subunit: leuD.
- (2R,3S)-3-Isopropylmalate => 4-Methyl-2-oxopentanoate. (2R,3S)-3-Isopropylmalate + NAD+ <=> 4-Methyl-2-oxopentanoate + CO2 + NADH + H+ (R10052, EC 1.1.1.85). Catalysed by 3-isopropylmalate dehydrogenase: leuB.
- 4-Methyl-2-oxopentanoate <=> L-Leucine. L-Leucine + 2-Oxoglutarate <=> 4-Methyl-2-oxopentanoate + L-Glutamate (R01090, EC 2.6.1.42). Catalysed by branched-chain amino acid aminotransferase: ilvE.
- 4-Methyl-2-oxopentanoate => 3-Methylbutanoyl-CoA. 4-Methyl-2-oxopentanoate + CoA + NAD+ <=> 3-Methylbutanoyl-CoA + CO2 + NADH + H+ (R01651, EC 1.2.1.25). Catalysed by 2-oxoisovalerate dehydrogenase E1 component subunit alpha: bkdA1; 2-oxoisovalerate dehydrogenase E1 component subunit beta: bkdA2; dihydrolipoyl dehydrogenase: lpd, bkdC; 2-oxoisovalerate dehydrogenase E2 component (dihydrolipoyl transacylase): bkdB.
- 2-(2'-Methylthio)ethylmalic acid <=> 3-(2'-Methylthio)ethylmalic acid (R08620, EC 4.2.1.170). Catalysed by 3-isopropylmalate/(R)-2-methylmalate dehydratase large subunit: leuC.
- Links 2-Oxo-5-methylthiopentanoic acid and Homomethionine. 2-Oxo-5-methylthiopentanoic acid + L-Amino acid <=> Homomethionine + 2-Oxo acid (R08622, EC 2.6.1.-). Catalysed by branched-chain amino acid aminotransferase: ilvE.
- 2-(3'-Methylthio)propylmalic acid <=> 3-(3'-Methylthio)propylmalic acid (R08624, EC 4.2.1.170). Catalysed by 3-isopropylmalate/(R)-2-methylmalate dehydratase large subunit: leuC.
- Links 2-Oxo-6-methylthiohexanoic acid and Dihomomethionine. 2-Oxo-6-methylthiohexanoic acid + L-Amino acid <=> Dihomomethionine + 2-Oxo acid (R08626, EC 2.6.1.-). Catalysed by branched-chain amino acid aminotransferase: ilvE.
- 2-(4'-Methylthio)butylmalic acid <=> 3-(4'-Methylthio)butylmalic acid (R08628, EC 4.2.1.170). Catalysed by 3-isopropylmalate/(R)-2-methylmalate dehydratase large subunit: leuC.
- 2-(5'-Methylthio)pentylmalic acid <=> 3-(5'-Methylthio)pentylmalic acid (R08634, EC 4.2.1.170). Catalysed by 3-isopropylmalate/(R)-2-methylmalate dehydratase large subunit: leuC.
- 2-(6'-Methylthio)hexylmalic acid <=> 3-(6'-Methylthio)hexylmalic acid (R08641, EC 4.2.1.170). Catalysed by 3-isopropylmalate/(R)-2-methylmalate dehydratase large subunit: leuC.
- 2-(7'-Methylthio)heptylmalic acid <=> 3-(7'-Methylthio)heptylmalic acid (R08645, EC 4.2.1.170). Catalysed by 3-isopropylmalate/(R)-2-methylmalate dehydratase large subunit: leuC.

## Modules complete in this genome
- Valine/isoleucine biosynthesis, pyruvate => valine / 2-oxobutanoate => isoleucine (M00019)
- Ornithine biosynthesis, glutamate => ornithine (M00028)
- Citrate cycle, first carbon oxidation, oxaloacetate => 2-oxoglutarate (M00010)
- Citrate cycle, second carbon oxidation, 2-oxoglutarate => oxaloacetate (M00011)
- Leucine biosynthesis, 2-oxoisovalerate => 2-oxoisocaproate (M00432)
- Pyruvate oxidation, pyruvate => acetyl-CoA (M00307)

## Related pathways
- Citrate cycle (TCA cycle); Arginine biosynthesis; Alanine, aspartate and glutamate metabolism; Glycine, serine and threonine metabolism; Cysteine and methionine metabolism; Valine, leucine and isoleucine biosynthesis; Lysine biosynthesis; Lysine degradation; Pyruvate metabolism; Propanoate metabolism; Methane metabolism
